Cardiolipin Biosynthesis CL(22:5(4Z,7Z,10Z,13Z,16Z)/20:3(11Z,14Z,17Z)/22:5(7Z,10Z,13Z,16Z,19Z)/22:6(4Z,7Z,10Z,13Z,16Z,19Z)) (SMP0334643)

Organism: Mus musculus
Category: Metabolite Pathway / Metabolic

Summary
Cardiolipin (CL) is an important component of the inner mitochondrial membrane where it constitutes about 20% of the total lipid composition. It is essential for the optimal function of numerous enzymes that are involved in mitochondrial energy metabolism (Wikipedia). Cardiolipin biosynthesis occurs mainly in the mitochondria, but there also exists an alternative synthesis route for CDP-diacylglycerol that takes place in the endoplasmic reticulum. This second route may supplement this pathway. All membrane-localized enzymes are coloured dark green in the image. First, dihydroxyacetone phosphate (or glycerone phosphate) from glycolysis is used by the cytosolic enzyme glycerol-3-phosphate dehydrogenase [NAD(+)] to synthesize sn-glycerol 3-phosphate. Second, the mitochondrial outer membrane enzyme glycerol-3-phosphate acyltransferase esterifies an acyl-group to the sn-1 position of sn-glycerol 3-phosphate to form 1-acyl-sn-glycerol 3-phosphate (lysophosphatidic acid or LPA). Third, the enzyme 1-acyl-sn-glycerol-3-phosphate acyltransferase converts LPA into phosphatidic acid (PA or 1,2-diacyl-sn-glycerol 3-phosphate) by esterifying an acyl-group to the sn-2 position of the glycerol backbone. PA is then transferred to the inner mitochondrial membrane to continue cardiolipin synthesis. Fourth, magnesium-dependent phosphatidate cytidylyltransferase catalyzes the conversion of PA into CDP-diacylglycerol. Fifth, CDP-diacylglycerol--glycerol-3-phosphate 3-phosphatidyltransferase synthesizes phosphatidylglycerophosphate (PGP). Sixth, phosphatidylglycerophosphatase and protein-tyrosine phosphatase dephosphorylates PGP to form phosphatidylglycerol (PG). Last, cardiolipin synthase catalyzes the synthesis of cardiolipin by transferring a phosphatidyl group from a second CDP-diacylglycerol to PG. It requires a divalent metal cation cofactor.

Reactions among these elements
1. Dihydroxyacetone phosphate + NADH => Glycerol 3-phosphate + NAD; catalyst: Glycerol-3-phosphate dehydrogenase [NAD(+)], cytoplasmic (Gpd1)
2. Osbondoyl-CoA + Glycerol 3-phosphate => Coenzyme A + LysoPA(22:5(4Z,7Z,10Z,13Z,16Z)/0:0); catalyst: Glycerol-3-phosphate acyltransferase (Gpam)

Proteins
Glycerol-3-phosphate dehydrogenase [NAD(+)], cytoplasmic (Gpd1, P13707); Glycerol-3-phosphate dehydrogenase [NAD(+)], cytoplasmic (Gpd1, Q5DTS5); 1-Acyl-sn-glycerol-3-phosphate acyltransferase epsilon (Agpat5, Q9D1E8); 1-acyl-sn-glycerol-3-phosphate acyltransferase epsilon (Agpat5, Q8CGN6); Phosphatidate cytidylyltransferase 2 (Cds2, Q99L43); Phosphatidate cytidylyltransferase 2 (Cds2, Q6NSU1); CDP-diacylglycerol--glycerol-3-phosphate 3-phosphatidyltransferase, mitochondrial (Pgs1, Q8BHF7); CDP-diacylglycerol--glycerol-3-phosphate 3-phosphatidyltransferase, mitochondrial (Pgs1, Q8R4R7); Phosphatidylglycerophosphatase and protein-tyrosine phosphatase 1 (Ptpmt1, Q66GT5); Phosphatidylglycerophosphatase and protein-tyrosine phosphatase 1 (Ptpmt1, Q9D622); Glycerol-3-phosphate acyltransferase; Cardiolipin synthase

Genes in the diagram
Gpam, Crls1

Metabolites
CDP-DG(22:5(7Z,10Z,13Z,16Z,19Z)/22:6(4Z,7Z,10Z,13Z,16Z,19Z)); Coenzyme A; Cytidine monophosphate; Cytidine triphosphate; Dihydroxyacetone phosphate; Eicosatrienoyl-CoA; Glycerol 3-phosphate; Hydrogen Ion; LysoPA(22:5(4Z,7Z,10Z,13Z,16Z)/0:0); NAD; NADH; Osbondoyl-CoA; PG(16:0/16:0); Phosphate; Pyrophosphate; Water

References
PMID 3027100, PMID 3755721, PMID 3015943, PMID 1721057, PMID 16682971, PMID 16141072